One subsystem of Fusobacterium nucleatum subsp. nucleatum ATCC 25586 SEED model (ModelSEED/ProjectNotebooks), a genome-scale metabolic model of Fusobacterium nucleatum subsp. nucleatum ATCC 25586: 4 reactions and 4 genes.

1. ATP:alpha-D-glucose-1-phosphate adenyltransferase, EC 2.7.7.27
   ATP + Glucose-1-phosphate <-> PPi + ADPglucose  (cytosol)
   Genes: peg.1430 and peg.1431

2. UTP:alpha-D-glucose-1-phosphate uridylyltransferase, EC 2.7.7.9
   UTP + Glucose-1-phosphate <-> PPi + UDP-glucose  (cytosol)
   Genes: peg.1842

3. ATP:D-glucose 6-phosphotransferase, EC 2.7.1.1
   ATP + beta-D-Glucose <-> ADP + beta-D-Glucose 6-phosphate  (cytosol)
   Genes: peg.1740

4. ATP:D-glucose 6-phosphotransferase, EC 2.7.1.1
   ATP + D-Glucose <-> ADP + D-glucose-6-phosphate  (cytosol)
   Genes: peg.1740

Subsystem: Sucrose Metabolism